cerevisiaeMod1a (notblank/Sacaromises-B-and-C): Starch and sucrose metabolism
Organism: Saccharomyces cerevisiae S288C
3 reactions and 10 genes.
The model file names no subsystems; reactions are grouped by the subsystem or pathway that their identifiers have in BiGG, VMH, KEGG or MetaCyc, so a group may be only a fragment of its pathway.

1. Endo 1 3 beta glucan glucohydrase (13BGH)
   1 3 beta D Glucan + H2O -> D-Glucose  (cytosol)
   Genes: BGL2 [YGR282C]

2. Exo 1 3 beta glucan glucohydrase (13BGHe)
   1 3 beta D Glucan + H2O -> D-Glucose  (extracellular space)
   Genes: SPR1 [YOR190W] or EXG2 [YDR261C] or EXG1 [YLR300W]

3. Alpha glucosidase (MALT), EC 3.2.1.20
   H2O + Maltose -> 2 D-Glucose  (cytosol)
   Genes: MAL32 [YBR299W] or MAL12 [YGR292W] or IMA4 [YJL221C] or IMA1 [YGR287C] or IMA3 [YIL172C] or IMA5 [YJL216C]